One subsystem of Gut microbiome atlas model msp_0881, a genome-scale metabolic model of Haemophilus parainfluenzae (metagenomic species pangenome msp_0881): 10 reactions.
The model file names no subsystems; reactions are grouped by the subsystem or pathway that their identifiers have in BiGG, VMH, KEGG or MetaCyc, so a group may be only a fragment of its pathway.

- H2O + O2 + PM -> NH3 + H2O2 + Pyridoxal in the cytosol. Pyridoxamine:oxygen oxidoreductase (deaminating) (EC 1.4.3.5), no gene assigned.
- ATP + Pyridoxal -> ADP + Pyridoxal phosphate in the cytosol. ATP:pyridoxal 5'-phosphotransferase (EC 2.7.1.35), no gene assigned.
- O2 + Pyridoxol -> H2O2 + Pyridoxal in the cytosol. Pyridoxine:oxygen oxidoreductase (deaminating) (EC 1.1.3.12, 1.4.3.5), no gene assigned.
- ATP + Pyridoxol -> ADP + Pyridoxine phosphate in the cytosol. ATP:pyridoxal 5'-phosphotransferase (EC 2.7.1.35), no gene assigned.
- O2 + Pyridoxine phosphate -> Pyridoxal phosphate + H2O2 in the cytosol. Pyridoxine 5-phosphate:oxygen oxidoreductase (deaminating) (EC 1.4.3.5), no gene assigned.
- ATP + PM -> ADP + Pyridoxamine phosphate in the cytosol. ATP:pyridoxal 5'-phosphotransferase (EC 2.7.1.35), no gene assigned.
- H2O + O2 + Pyridoxamine phosphate -> NH3 + Pyridoxal phosphate + H2O2 in the cytosol. Pyridoxamine-5'-phosphate:oxygen oxidoreductase (deaminating) (EC 1.4.3.5), no gene assigned.
- NAD + 4-Phosphoerythronate <-> NADH + H+ + 2-Oxo-3-hydroxy-4-phosphobutanoate in the cytosol. 4-phospho-D-erythronate:NAD+ 2-oxidoreductase (EC 1.1.1.290), no gene assigned.
- 2-Oxoglutarate + 4-(Phosphonooxy)-threonine <-> L-Glutamate + 2-Oxo-3-hydroxy-4-phosphobutanoate in the cytosol. O-Phospho-4-hydroxy-L-threonine:2-oxoglutarate aminotransferase (EC 2.6.1.52), no gene assigned.
- H2O + 4-(Phosphonooxy)-threonine -> Phosphate + H+ + 4-Hydroxy-L-threonine in the cytosol. O-Phospho-4-hydroxy-L-threonine phospho-lyase (adding water) (EC 4.2.3.1), no gene assigned.

Subsystem: Vitamin B6 metabolism